One subsystem of Bacteroides thetaiotaomicron 7330 (maitevs/proyecto_redes), a genome-scale metabolic model of Bacteroides thetaiotaomicron: 55 reactions and 24 genes.
The model file names no subsystems; reactions are grouped by the subsystem or pathway that their identifiers have in BiGG, VMH, KEGG or MetaCyc, so a group may be only a fragment of its pathway.

1. Adenylate Kinase, EC 2.7.4.3
   AMP + ATP-energy <-> 2 ADP  (cytosol)
   Genes: Bacteroides_thetaiotaomicron_7330__.RAST.CDS.3828

2. Deoxyguanylate Kinase (dGMP:ATP), EC 2.7.4.12, 2.7.4.13, 2.7.4.8
   ATP-energy + DGMP <-> ADP + DGDP  (cytosol)
   Genes: Bacteroides_thetaiotaomicron_7330__.RAST.CDS.1057

3. Nucleoside-Diphosphate Kinase (ATP:dGDP), EC 2.7.4.6
   ATP-energy + DGDP <-> ADP + DGTP  (cytosol)
   Genes: Bacteroides_thetaiotaomicron_7330__.RAST.CDS.524

4. Nucleoside-Diphosphate Kinase (ATP:GDP), EC 2.7.4.6
   ATP-energy + GDP <-> ADP + GTP  (cytosol)
   Genes: Bacteroides_thetaiotaomicron_7330__.RAST.CDS.524

5. Nucleoside-Diphosphate Kinase (ATP:UDP), EC 2.7.4.6
   ATP-energy + UDP <-> ADP + UTP  (cytosol)
   Genes: Bacteroides_thetaiotaomicron_7330__.RAST.CDS.524

6. Ribonucleoside-triphosphate reductase (UTP), EC 1.17.4.2
   Reduced thioredoxin + UTP -> DUTP + H2O + Oxidized thioredoxin  (cytosol)
   Genes: Bacteroides_thetaiotaomicron_7330__.RAST.CDS.1070

7. DUTP Diphosphatase, EC 3.6.1.-, 3.6.1.23, 3.6.1.9
   DUTP + H2O -> DUMP + H+ + Diphosphate  (cytosol)
   Genes: Bacteroides_thetaiotaomicron_7330__.RAST.CDS.4977

8. 5'-Nucleotidase (dUMP), EC 3.1.3.5, 3.1.3.89
   DUMP + H2O -> Deoxyuridine + phosphate  (cytosol)
   Genes: (Bacteroides_thetaiotaomicron_7330__.RAST.CDS.2957 or Bacteroides_thetaiotaomicron_7330__.RAST.CDS.4432 or Bacteroides_thetaiotaomicron_7330__.RAST.CDS.4433) or Bacteroides_thetaiotaomicron_7330__.RAST.CDS.4384

9. Deoxyuridine Kinase (ATP:Deoxyuridine), EC 2.7.1.145, 2.7.1.21
   ATP-energy + Deoxyuridine -> ADP + DUMP + H+  (cytosol)
   Genes: Bacteroides_thetaiotaomicron_7330__.RAST.CDS.778

10. Thymidylate Synthase, EC 2.1.1.45
   DUMP + 5,10-Methylenetetrahydrofolate -> 7,8-Dihydrofolate + DTMP  (cytosol)
   Genes: Bacteroides_thetaiotaomicron_7330__.RAST.CDS.1018

11. DTMP Kinase, EC 2.7.4.12, 2.7.4.13, 2.7.4.9
   ATP-energy + DTMP -> ADP + DTDP  (cytosol)

12. Nucleoside-Diphosphate Kinase (ATP:dTDP), EC 2.7.4.6
   ATP-energy + DTDP <-> ADP + DTTP  (cytosol)
   Genes: Bacteroides_thetaiotaomicron_7330__.RAST.CDS.524

13. 5'-Nucleotidase (dTMP), EC 3.1.3.35, 3.1.3.5, 3.1.3.89
   DTMP + H2O -> phosphate + Thymidine  (cytosol)
   Genes: Bacteroides_thetaiotaomicron_7330__.RAST.CDS.4432 or Bacteroides_thetaiotaomicron_7330__.RAST.CDS.2957 or Bacteroides_thetaiotaomicron_7330__.RAST.CDS.4433

14. Thymidine Kinase (ATP:Thymidine), EC 2.7.1.145, 2.7.1.21
   ATP-energy + Thymidine -> ADP + DTMP + H+  (cytosol)
   Genes: Bacteroides_thetaiotaomicron_7330__.RAST.CDS.778

15. Deoxyuridine Phosphorylase, EC 2.4.2.1, 2.4.2.2, 2.4.2.3
   Deoxyuridine + phosphate <-> 2-Deoxy-D-ribose 1-phosphate + Uracil  (cytosol)
   Genes: Bacteroides_thetaiotaomicron_7330__.RAST.CDS.1158 or Bacteroides_thetaiotaomicron_7330__.RAST.CDS.3540

16. Purine-Nucleoside Phosphorylase (Deoxyadenosine), EC 2.4.2.1
   2-deoxyadenosine + phosphate <-> 2-Deoxy-D-ribose 1-phosphate + Adenine  (cytosol)
   Genes: Bacteroides_thetaiotaomicron_7330__.RAST.CDS.3540 or Bacteroides_thetaiotaomicron_7330__.RAST.CDS.1158

17. Purine-Nucleoside Phosphorylase (Deoxyguanosine), EC 2.4.2.1, 2.4.2.4
   Deoxyguanosine + phosphate <-> 2-Deoxy-D-ribose 1-phosphate + Guanine  (cytosol)
   Genes: Bacteroides_thetaiotaomicron_7330__.RAST.CDS.3540 or Bacteroides_thetaiotaomicron_7330__.RAST.CDS.1158

18. Purine-Nucleoside Phosphorylase (Deoxyinosine), EC 2.4.2.1, 2.4.2.4
   Deoxyinosine + phosphate <-> 2-Deoxy-D-ribose 1-phosphate + Hypoxanthine  (cytosol)
   Genes: Bacteroides_thetaiotaomicron_7330__.RAST.CDS.1158 or Bacteroides_thetaiotaomicron_7330__.RAST.CDS.3540

19. Purine-Nucleoside Phosphorylase (Inosine), EC 2.4.2.1, 2.4.2.15
   Inosine + phosphate <-> Hypoxanthine + Alpha-D-ribose 1-phosphate  (cytosol)
   Genes: Bacteroides_thetaiotaomicron_7330__.RAST.CDS.1158 or Bacteroides_thetaiotaomicron_7330__.RAST.CDS.3540

20. Hypoxanthine Phosphoribosyltransferase (Hypoxanthine), EC 2.4.2.8
   Hypoxanthine + 5-Phospho-alpha-D-ribose 1-diphosphate -> IMP + Diphosphate  (cytosol)
   Genes: Bacteroides_thetaiotaomicron_7330__.RAST.CDS.3829

21. 5'-Nucleotidase (IMP), EC 3.1.3.5, 3.1.3.99
   H2O + IMP -> Inosine + phosphate  (cytosol)
   Genes: Bacteroides_thetaiotaomicron_7330__.RAST.CDS.4432 or Bacteroides_thetaiotaomicron_7330__.RAST.CDS.2957 or Bacteroides_thetaiotaomicron_7330__.RAST.CDS.4433

22. Inosine hydrolase, EC 3.2.2.1, 3.2.2.2, 3.2.2.8
   H2O + Inosine -> Hypoxanthine + D-ribose  (cytosol)
   Genes: Bacteroides_thetaiotaomicron_7330__.RAST.CDS.276

23. Purine-Nucleoside Phosphorylase (Adenosine), EC 2.4.2.1
   Adenosine + phosphate <-> Adenine + Alpha-D-ribose 1-phosphate  (cytosol)
   Genes: Bacteroides_thetaiotaomicron_7330__.RAST.CDS.1158 or Bacteroides_thetaiotaomicron_7330__.RAST.CDS.3540

24. Adenine Phosphoribosyltransferase, EC 2.4.2.7, 2.4.2.8
   Adenine + 5-Phospho-alpha-D-ribose 1-diphosphate -> AMP + Diphosphate  (cytosol)
   Genes: Bacteroides_thetaiotaomicron_7330__.RAST.CDS.5187

25. Purine-Nucleoside Phosphorylase (Guanosine), EC 2.4.2.1, 2.4.2.15
   Guanosine + phosphate <-> Guanine + Alpha-D-ribose 1-phosphate  (cytosol)
   Genes: Bacteroides_thetaiotaomicron_7330__.RAST.CDS.3540 or Bacteroides_thetaiotaomicron_7330__.RAST.CDS.1158

26. Guanine Phosphoribosyltransferase, EC 2.4.2.22, 2.4.2.7, 2.4.2.8
   Guanine + 5-Phospho-alpha-D-ribose 1-diphosphate -> GMP + Diphosphate  (cytosol)
   Genes: Bacteroides_thetaiotaomicron_7330__.RAST.CDS.3829

27. Guanylate Kinase (GMP:ATP), EC 2.7.4.8
   ATP-energy + GMP <-> ADP + GDP  (cytosol)
   Genes: Bacteroides_thetaiotaomicron_7330__.RAST.CDS.1057

28. 5'-Nucleotidase (GMP), EC 3.1.3.5
   GMP + H2O -> Guanosine + phosphate  (cytosol)
   Genes: Bacteroides_thetaiotaomicron_7330__.RAST.CDS.2957 or Bacteroides_thetaiotaomicron_7330__.RAST.CDS.4432 or Bacteroides_thetaiotaomicron_7330__.RAST.CDS.4433

29. Purine-Nucleoside Phosphorylase (Xanthosine), EC 2.4.2.-, 2.4.2.1
   phosphate + Xanthosine <-> Alpha-D-ribose 1-phosphate + Xanthine + H+  (cytosol)
   Genes: Bacteroides_thetaiotaomicron_7330__.RAST.CDS.3540 or Bacteroides_thetaiotaomicron_7330__.RAST.CDS.1158

30. Uracil phosphoribosyltransferase, EC 2.4.2.9
   5-Phospho-alpha-D-ribose 1-diphosphate + Uracil -> Diphosphate + UMP  (cytosol)
   Genes: Bacteroides_thetaiotaomicron_7330__.RAST.CDS.293 and unknown gene

31. 5'-Nucleotidase (UMP), EC 3.1.3.5
   H2O + UMP -> phosphate + Uridine  (cytosol)
   Genes: Bacteroides_thetaiotaomicron_7330__.RAST.CDS.4433 or Bacteroides_thetaiotaomicron_7330__.RAST.CDS.4432 or Bacteroides_thetaiotaomicron_7330__.RAST.CDS.2957

32. Uridine Kinase (ATP:Uridine), EC 2.7.1.213, 2.7.1.48
   ATP-energy + Uridine -> ADP + H+ + UMP  (cytosol)
   Genes: Bacteroides_thetaiotaomicron_7330__.RAST.CDS.4527 or Bacteroides_thetaiotaomicron_7330__.RAST.CDS.3273

33. Uridine kinase (GTP:Uridine), EC 2.7.1.48
   GTP + Uridine -> GDP + H+ + UMP  (cytosol)
   Genes: Bacteroides_thetaiotaomicron_7330__.RAST.CDS.3273 or Bacteroides_thetaiotaomicron_7330__.RAST.CDS.4527

34. Nucleoside-Diphosphate Kinase (ATP:dUDP), EC 2.7.4.6
   ATP-energy + DUDP <-> ADP + DUTP  (cytosol)
   Genes: Bacteroides_thetaiotaomicron_7330__.RAST.CDS.524

35. Nucleoside-Diphosphate Kinase (ATP:dADP), EC 2.7.4.6
   ATP-energy + DADP <-> ADP + DATP  (cytosol)
   Genes: Bacteroides_thetaiotaomicron_7330__.RAST.CDS.524

36. Nicotinate-Nucleotide Adenylyltransferase, EC 2.7.7.1, 2.7.7.18
   ATP-energy + H+ + Nicotinate-D-ribonucleotide -> Deamino-NAD+ + Diphosphate  (cytosol)
   Genes: Bacteroides_thetaiotaomicron_7330__.RAST.CDS.1056

37. 5'-Nucleotidase (CMP), EC 3.1.3.5, 3.1.3.91
   CMP + H2O -> Cytidine + phosphate  (cytosol)
   Genes: Bacteroides_thetaiotaomicron_7330__.RAST.CDS.4432 or Bacteroides_thetaiotaomicron_7330__.RAST.CDS.2957 or Bacteroides_thetaiotaomicron_7330__.RAST.CDS.4433

38. Cytidine Deaminase, EC 3.5.4.5
   Cytidine + H+ + H2O -> Ammonium + Uridine  (cytosol)
   Genes: Bacteroides_thetaiotaomicron_7330__.RAST.CDS.1734

39. ATPcytidine 5-Phosphotransferase, EC 2.7.1.213, 2.7.1.48
   ATP-energy + Cytidine -> ADP + CMP + H+  (cytosol)
   Genes: Bacteroides_thetaiotaomicron_7330__.RAST.CDS.4527 or Bacteroides_thetaiotaomicron_7330__.RAST.CDS.3273

40. Cytidine kinase (GTP), EC 2.7.1.213, 2.7.1.48
   Cytidine + GTP -> CMP + GDP + H+  (cytosol)
   Genes: Bacteroides_thetaiotaomicron_7330__.RAST.CDS.4527 or Bacteroides_thetaiotaomicron_7330__.RAST.CDS.3273

41. 5'-Nucleotidase (dAMP), EC 3.1.3.5, 3.1.3.89
   DAMP(2-) + H2O -> 2-deoxyadenosine + phosphate  (cytosol)
   Genes: Bacteroides_thetaiotaomicron_7330__.RAST.CDS.4433 or Bacteroides_thetaiotaomicron_7330__.RAST.CDS.4432 or Bacteroides_thetaiotaomicron_7330__.RAST.CDS.2957

42. 5'-Nucleotidase (AMP), EC 3.1.3.5
   AMP + H2O -> Adenosine + phosphate  (cytosol)
   Genes: Bacteroides_thetaiotaomicron_7330__.RAST.CDS.4433 or Bacteroides_thetaiotaomicron_7330__.RAST.CDS.4432 or Bacteroides_thetaiotaomicron_7330__.RAST.CDS.2957

43. 5'-Nucleotidase (dGMP), EC 3.1.3.5, 3.1.3.89
   DGMP + H2O -> Deoxyguanosine + phosphate  (cytosol)
   Genes: Bacteroides_thetaiotaomicron_7330__.RAST.CDS.2957 or Bacteroides_thetaiotaomicron_7330__.RAST.CDS.4432 or Bacteroides_thetaiotaomicron_7330__.RAST.CDS.4433

44. 5'-Nucleotidase (XMP), EC 3.1.3.5
   H2O + Xanthosine 5-phosphate -> phosphate + Xanthosine  (cytosol)
   Genes: Bacteroides_thetaiotaomicron_7330__.RAST.CDS.4433 or Bacteroides_thetaiotaomicron_7330__.RAST.CDS.2957 or Bacteroides_thetaiotaomicron_7330__.RAST.CDS.4432

45. Xanthosine hydrolase, EC 3.2.2.1
   H2O + Xanthosine -> D-ribose + Xanthine + H+  (cytosol)
   Genes: Bacteroides_thetaiotaomicron_7330__.RAST.CDS.276

46. AMP nucleosidase, EC 3.2.2.4
   AMP + H2O -> Adenine + Alpha-D-ribose 5-phosphate  (cytosol)
   Genes: Bacteroides_thetaiotaomicron_7330__.RAST.CDS.2597

47. Cytidylate Kinase (CMP), EC 2.7.4.14, 2.7.4.25
   ATP-energy + CMP <-> ADP + CDP  (cytosol)
   Genes: Bacteroides_thetaiotaomicron_7330__.RAST.CDS.970 or Bacteroides_thetaiotaomicron_7330__.RAST.CDS.1005

48. Nucleoside-Diphosphate Kinase (ATP:CDP), EC 2.7.4.6
   ATP-energy + CDP <-> ADP + CTP  (cytosol)
   Genes: Bacteroides_thetaiotaomicron_7330__.RAST.CDS.524

49. Ribonucleoside-triphosphate reductase (CTP), EC 1.17.4.2
   CTP + Reduced thioredoxin -> DCTP + H2O + Oxidized thioredoxin  (cytosol)
   Genes: Bacteroides_thetaiotaomicron_7330__.RAST.CDS.1070

50. Nucleoside-Diphosphate Kinase (ATP:dCDP), EC 2.7.4.6
   ATP-energy + DCDP <-> ADP + DCTP  (cytosol)
   Genes: Bacteroides_thetaiotaomicron_7330__.RAST.CDS.524

51. Cytidylate Kinase (dCMP), EC 2.7.4.13, 2.7.4.14, 2.7.4.25
   ATP-energy + DCMP <-> ADP + DCDP  (cytosol)
   Genes: Bacteroides_thetaiotaomicron_7330__.RAST.CDS.970 or Bacteroides_thetaiotaomicron_7330__.RAST.CDS.1005

52. 5'-Nucleotidase (dCMP), EC 3.1.3.5, 3.1.3.89
   DCMP + H2O -> Deoxycytidine + phosphate  (cytosol)
   Genes: Bacteroides_thetaiotaomicron_7330__.RAST.CDS.4433 or Bacteroides_thetaiotaomicron_7330__.RAST.CDS.4432 or Bacteroides_thetaiotaomicron_7330__.RAST.CDS.2957

53. Deoxycytidine Deaminase, EC 3.5.4.5
   Deoxycytidine + H+ + H2O -> Deoxyuridine + Ammonium  (cytosol)
   Genes: Bacteroides_thetaiotaomicron_7330__.RAST.CDS.1734

54. Ribonucleoside-triphosphate reductase (ATP), EC 1.17.4.2
   ATP-energy + Reduced thioredoxin -> DATP + H2O + Oxidized thioredoxin  (cytosol)
   Genes: Bacteroides_thetaiotaomicron_7330__.RAST.CDS.1070

55. Ribonucleoside-triphosphate reductase (GTP), EC 1.17.4.2
   GTP + Reduced thioredoxin -> DGTP + H2O + Oxidized thioredoxin  (cytosol)
   Genes: Bacteroides_thetaiotaomicron_7330__.RAST.CDS.1070

Genes: Bacteroides_thetaiotaomicron_7330__.RAST.CDS.1734, Bacteroides_thetaiotaomicron_7330__.RAST.CDS.4527, Bacteroides_thetaiotaomicron_7330__.RAST.CDS.3273, Bacteroides_thetaiotaomicron_7330__.RAST.CDS.778, Bacteroides_thetaiotaomicron_7330__.RAST.CDS.276, Bacteroides_thetaiotaomicron_7330__.RAST.CDS.3828, Bacteroides_thetaiotaomicron_7330__.RAST.CDS.5187, Bacteroides_thetaiotaomicron_7330__.RAST.CDS.1057, Bacteroides_thetaiotaomicron_7330__.RAST.CDS.1158, Bacteroides_thetaiotaomicron_7330__.RAST.CDS.3540, Bacteroides_thetaiotaomicron_7330__.RAST.CDS.4977, Bacteroides_thetaiotaomicron_7330__.RAST.CDS.3829, Bacteroides_thetaiotaomicron_7330__.RAST.CDS.524, Bacteroides_thetaiotaomicron_7330__.RAST.CDS.1056, Bacteroides_thetaiotaomicron_7330__.RAST.CDS.2957, Bacteroides_thetaiotaomicron_7330__.RAST.CDS.4432, Bacteroides_thetaiotaomicron_7330__.RAST.CDS.4433, Bacteroides_thetaiotaomicron_7330__.RAST.CDS.4384, Bacteroides_thetaiotaomicron_7330__.RAST.CDS.2597, Bacteroides_thetaiotaomicron_7330__.RAST.CDS.970, Bacteroides_thetaiotaomicron_7330__.RAST.CDS.1005, Bacteroides_thetaiotaomicron_7330__.RAST.CDS.1070, Bacteroides_thetaiotaomicron_7330__.RAST.CDS.1018, Bacteroides_thetaiotaomicron_7330__.RAST.CDS.293

Subsystem: Nucleotide Salvage Pathway